Transport, extracellular in Bacillus sp. bc15
Subsystem of Bacillus_sp._bc15 (ranjanpornl/smetana_tests), a genome-scale metabolic model of Bacillus sp. bc15. It holds 41 reactions and 7 genes.
The model file names no subsystems; reactions are grouped by the subsystem or pathway that their identifiers have in BiGG, VMH, KEGG or MetaCyc, so a group may be only a fragment of its pathway.

1. Assumed Passive Diffusion into Extracellular Space (12PPDRte)
   (R)-Propane-1,2-diol [cytosol] <-> (R)-Propane-1,2-diol [extracellular space]

2. 2 Methylbutanal transport  extracellular (2MBALDt)
   2 methylbutyraldehyde [cytosol] <-> 2 methylbutyraldehyde [extracellular space]

3. N-acetylneuraminate proton symport (ACNAMt2)
   N-Acetylneuraminate [extracellular space] + H+ [extracellular space] -> N-Acetylneuraminate [cytosol] + H+ [cytosol]

4. Adenine transport in via proton symport (ADEt2)
   Adenine [extracellular space] + H+ [extracellular space] -> Adenine [cytosol] + H+ [cytosol]

5. D arabinose reversible transport (ARAB_Dt)
   D Arabinose [extracellular space] <-> D Arabinose [cytosol]

6. L arabinoase extracellular transport (ARAB_Lt)
   L-Arabinose [extracellular space] <-> L-Arabinose [cytosol]

7. ARGtiDF (ARGt5r)
   L-Arginine [extracellular space] <-> L-Arginine [cytosol]
   Genes: BUA87_RS01310

8. D-aspartate transport, extracellular (ASPDTDe)
   D-Aspartate [cytosol] <-> D-Aspartate [extracellular space]

9. Diffusion of aspartate into blood (ASPte)
   L-Aspartate [cytosol] <-> L-Aspartate [extracellular space]

10. CO2 transporter via diffusion (CO2t)
   CO2 [extracellular space] <-> CO2 [cytosol]
   Genes: none (spontaneous)

11. CO transporter via diffusion (COt)
   Carbon monoxide [cytosol] <-> Carbon monoxide [extracellular space]

12. L-cysteine transport via diffusion (extracellular to cytosol) (CYStec)
   L-Cysteine [extracellular space] <-> L-Cysteine [cytosol]

13. Transport of Dihydroxyacetone Phosphate (DHAPtr)
   Dihydroxyacetone phosphate [extracellular space] <-> Dihydroxyacetone phosphate [cytosol]

14. Transport of N-Formimidoyl-L-Glutamate (FORGLUt)
   N-Formimidoyl-L-glutamate [cytosol] <-> N-Formimidoyl-L-glutamate [extracellular space]

15. Formate transport via diffusion (FORt)
   Formate [cytosol] -> Formate [extracellular space]

16. Glycoaldehydye reversible transport (GCALDt)
   Glycolaldehyde [extracellular space] <-> Glycolaldehyde [cytosol]

17. L-glutamine transport via diffusion (GLNt)
   L-Glutamine [extracellular space] <-> L-Glutamine [cytosol]

18. Glyceraldehyde facilitated diffusion (GLYALDt)
   D-Glyceraldehyde [extracellular space] <-> D-Glyceraldehyde [cytosol]
   Genes: BUA87_RS12270

19. Oxidized glutathione irreversible uniport (GTHOXti)
   Oxidized glutathione [extracellular space] -> Oxidized glutathione [cytosol]

20. Glutathione transport (GTHRDt2)
   Reduced glutathione [cytosol] -> Reduced glutathione [extracellular space]

21. Guanine transport (GUAt)
   Guanine [extracellular space] <-> Guanine [cytosol]

22. HMR 9638 (HMR_9638)
   4-Aminobutanal [cytosol] <-> 4-Aminobutanal [extracellular space]

23. Hypoxanthine transport (HYXNt)
   Hypoxanthine [extracellular space] <-> Hypoxanthine [cytosol]

24. LYStiDF (LYSt5r)
   L-Lysine [extracellular space] <-> L-Lysine [cytosol]

25. Nicotinic acid transport (NACt)
   Nicotinate [extracellular space] <-> Nicotinate [cytosol]
   Genes: BUA87_RS22395

26. Ammonia transport  efflux  cytosol to extracellular (NH4ti)
   Ammonium [cytosol] -> Ammonium [extracellular space]

27. NMN permease (NMNP)
   NMN [extracellular space] -> NMN [cytosol]

28. NO transport (diffusion) (NOt)
   Nitric oxide [extracellular space] <-> Nitric oxide [cytosol]

29. O2 transport  diffusion (O2t)
   O2 [extracellular space] <-> O2 [cytosol]

30. Ornithine transport via diffusion (ORNt)
   Ornithine [extracellular space] <-> Ornithine [cytosol]

31. Phenylacetaldehyde transport  extracellular (PACALDt)
   Phenylacetaldehyde [cytosol] <-> Phenylacetaldehyde [extracellular space]

32. L-phenylalanine transport via diffusion (extracellular to cytosol) (PHEtec)
   L-Phenylalanine [extracellular space] <-> L-Phenylalanine [cytosol]

33. Na+/Proline-L symporter (PROt4)
   Sodium [extracellular space] + L-Proline [extracellular space] -> Sodium [cytosol] + L-Proline [cytosol]
   Genes: BUA87_RS27125

34. Pyridoxine transport via diffusion (PYDXNtr)
   Pyridoxine [extracellular space] <-> Pyridoxine [cytosol]

35. D-ribose transport via diffusion (RIBt)
   D-Ribose [extracellular space] <-> D-Ribose [cytosol]

36. L-tyrosine transport (TYRt)
   L-Tyrosine [extracellular space] <-> L-Tyrosine [cytosol]

37. Uracil transport via facilated diffusion (URAt)
   Uracil [extracellular space] <-> Uracil [cytosol]

38. Urea transport via facilitate diffusion (UREAt)
   Urea [extracellular space] <-> Urea [cytosol]

39. Uridine transport in via proton symport (URIt2)
   H+ [extracellular space] + Uridine [extracellular space] -> H+ [cytosol] + Uridine [cytosol]
   Genes: BUA87_RS00835 or BUA87_RS06460 or BUA87_RS14160

40. Amino Acid-Polyamine-Organocation (APC) TCDB:2.A.3.3.2 (r0817)
   L-Citrulline [cytosol] <-> L-Citrulline [extracellular space]

41. Major Facilitator(MFS) TCDB:2.A.1.44.1 (r2535)
   L-Homoserine [extracellular space] <-> L-Homoserine [cytosol]

Genes: BUA87_RS01310, BUA87_RS12270, BUA87_RS22395, BUA87_RS27125, BUA87_RS00835, BUA87_RS06460, BUA87_RS14160